One subsystem of mko_bigg_model (xinlia/BuildGEM), a genome-scale metabolic model of Methylomonas koyamae: 3 reactions.
The model file names no subsystems; reactions are grouped by the subsystem or pathway that their identifiers have in BiGG, VMH, KEGG or MetaCyc, so a group may be only a fragment of its pathway.

1. 1D-myo-inositol-3-phosphate lyase (isomerizing), EC 5.5.1.4
   D-Glucose 6-phosphate => 1D-myo-Inositol 3-phosphate  (cytosol)
   Rhea 10716, 10717; KEGG R07324; MetaNetX MNXR101575

2. 1D-myo-Inositol 3-phosphate phosphohydrolase, EC 3.1.3.25
   H2O + 1D-myo-Inositol 3-phosphate => Myo-Inositol + Phosphate  (cytosol)
   Rhea 30739, 30740; KEGG R01187; MetaNetX MNXR101574

3. 1D-myo-Inositol 4-phosphate phosphohydrolase, EC 3.1.3.25
   1D-myo-Inositol 4-phosphate + H2O => Myo-Inositol + Phosphate  (cytosol)
   Rhea 30735, 30736; KEGG R01186; MetaNetX MNXR101579

Subsystem: Inositol phosphate metabolism